Aminoacyl-tRNA biosynthesis in Lactiplantibacillus plantarum WCFS1
Subsystem of Koduru2022 - Lactobacillus plantarum WCFS1  (SizheQiu/LbPtEPS), a genome-scale metabolic model of Lactiplantibacillus plantarum WCFS1. It holds 24 reactions and 28 genes.

1. Alanyl-tRNA synthetase (ALATRS), EC 6.1.1.7
   L-Alanine + ATP + tRNA(Ala) => L-Alanyl-tRNA(Ala) + AMP + H+ + Diphosphate  (cytoplasm)
   Genes: COBRAProtein90

2. Arginyl-tRNA synthetase (ARGTRS), EC 6.1.1.19
   L-Arginine + ATP + tRNA(Arg) => AMP + L-Arginyl-tRNA(Arg) + H+ + Diphosphate  (cytoplasm)
   Genes: COBRAProtein104

3. Asparaginyl-tRNA synthetase (ASNTRS), EC 6.1.1.22
   L-Asparagine + ATP + tRNA(Asn) => AMP + L-Asparaginyl-tRNA(Asn) + H+ + Diphosphate  (cytoplasm)
   Genes: COBRAProtein113 or COBRAProtein112

4. Aspartyl-tRNA synthetase (ASPTRS), EC 6.1.1.12
   L-Aspartate + ATP + tRNA(Asp) => AMP + L-Aspartyl-tRNA(Asp) + H+ + Diphosphate  (cytoplasm)
   Genes: COBRAProtein121

5. aspartyl-tRNAAsn amidotransferase (ASPTAT), EC 6.3.5.4
   L-Aspartyl-tRNA(Asp) + ATP + L-Glutamine + H2O => ADP + L-Asparaginyl-tRNA(Asn) + L-Glutamate + Phosphate  (cytoplasm)
   Genes: COBRAProtein378 and COBRAProtein379 and COBRAProtein377 and COBRAProtein107

6. glutamyl-tRNA(Gln):L-glutamine amido-ligase (ADP-forming) (GLNTAL), EC 6.3.5.7
   ATP + L-Glutamine + L-Glutamyl-tRNA(Glu) + H2O <=> ADP + L-Glutaminyl-tRNA(Gln) + L-Glutamate + H+ + Phosphate  (cytoplasm)
   Genes: COBRAProtein378 and COBRAProtein379 and COBRAProtein377

7. Glutamyl-tRNA synthetase (GLUTRS), EC 6.1.1.17
   ATP + L-Glutamate + tRNA (Glu) => AMP + L-Glutamyl-tRNA(Glu) + H+ + Diphosphate  (cytoplasm)
   Genes: COBRAProtein393

8. Glutamyl tRNA(gln) synthetase (GLUTRS2), EC 6.1.1.17
   ATP + L-Glutamate + tRNA(Gln) => AMP + Glutamine tRNA charged with glutamate + H+ + Diphosphate  (cytoplasm)
   Genes: COBRAProtein393

9. Glutaminyl-tRNA synthetase (GLNTRS), EC 6.1.1.18
   ATP + Glutamine tRNA charged with glutamate + Ammonium => AMP + L-Glutaminyl-tRNA(Gln) + H+ + Diphosphate  (cytoplasm)
   Genes: COBRAProtein378 and COBRAProtein379 and COBRAProtein377

10. Cysteinyl-tRNA synthetase (CYSTRS), EC 6.1.1.16
   ATP + L-Cysteine + tRNA(Cys) => AMP + L-Cysteinyl-tRNA(Cys) + H+ + Diphosphate  (cytoplasm)
   Genes: COBRAProtein223

11. Glycyl-tRNA synthetase (GLYTRS), EC 6.1.1.14
   ATP + Glycine + tRNA(Gly) => AMP + Glycyl-tRNA(Gly) + H+ + Diphosphate  (cytoplasm)
   Genes: COBRAProtein402 and COBRAProtein403

12. Histidyl-tRNA synthetase (HISTRS), EC 6.1.1.21
   ATP + L-Histidine + tRNA(His) => AMP + H+ + L-Histidyl-tRNA(His) + Diphosphate  (cytoplasm)
   Genes: COBRAProtein435 or COBRAProtein434

13. Isoleucyl-tRNA synthetase (ILETRS), EC 6.1.1.5
   ATP + L-Isoleucine + tRNA(Ile) => AMP + H+ + L-Isoleucyl-tRNA(Ile) + Diphosphate  (cytoplasm)
   Genes: COBRAProtein464

14. Leucyl-tRNA synthetase (LEUTRS), EC 6.1.1.4
   ATP + L-Leucine + tRNA(Leu) => AMP + H+ + L-Leucyl-tRNA(Leu) + Diphosphate  (cytoplasm)
   Genes: COBRAProtein482

15. Lysyl-tRNA synthetase (LYSTRS), EC 6.1.1.6
   ATP + L-Lysine + tRNA(Lys) => AMP + H+ + L-Lysine-tRNA (Lys) + Diphosphate  (cytoplasm)
   Genes: COBRAProtein489

16. Methionyl-tRNA synthetase (METTRS), EC 6.1.1.10
   ATP + L-Methionine + tRNA(Met) => AMP + H+ + L-Methionyl-tRNA (Met) + Diphosphate  (cytoplasm)
   Genes: COBRAProtein526

17. Phenylalanyl-tRNA synthetase (PHETRS), EC 6.1.1.20
   ATP + L-Phenylalanine + tRNA(Phe) => AMP + H+ + L-Phenylalanyl-tRNA(Phe) + Diphosphate  (cytoplasm)
   Genes: COBRAProtein638 and COBRAProtein639

18. Prolyl-tRNA synthetase (PROTRS), EC 6.1.1.15
   ATP + L-Proline + tRNA(Pro) => AMP + H+ + Diphosphate + L-Prolyl-tRNA(Pro)  (cytoplasm)
   Genes: COBRAProtein673

19. Seryl-tRNA synthetase (SERTRS), EC 6.1.1.11
   ATP + L-Serine + tRNA(Ser) => AMP + H+ + Diphosphate + L-Seryl-tRNA(Ser)  (cytoplasm)
   Genes: COBRAProtein738 or COBRAProtein737

20. Threonyl-tRNA synthetase (THRTRS), EC 6.1.1.3
   ATP + L-Threonine + tRNA(Thr) => AMP + H+ + Diphosphate + L-Threonyl-tRNA(Thr)  (cytoplasm)
   Genes: COBRAProtein764

21. Tryptophanyl-tRNA synthetase (TRPTRS), EC 6.1.1.2
   ATP + tRNA(Trp) + L-Tryptophan => AMP + H+ + Diphosphate + L-Tryptophanyl-tRNA(Trp)  (cytoplasm)
   Genes: COBRAProtein780

22. Tyrosyl-tRNA synthetase (TYRTRS), EC 6.1.1.1
   ATP + tRNA(Tyr) + L-Tyrosine => AMP + H+ + Diphosphate + L-Tyrosyl-tRNA(Tyr)  (cytoplasm)
   Genes: COBRAProtein782

23. Valyl-tRNA synthetase (VALTRS), EC 6.1.1.9
   ATP + tRNA(Val) + L-Valine => AMP + H+ + Diphosphate + L-Valyl-tRNA(Val)  (cytoplasm)
   Genes: COBRAProtein808

24. Seryl-tRNA synthetase (selenocystein) (SERTRS2), EC 6.1.1.11
   ATP + L-Serine + TRNA(SeCys) => AMP + Diphosphate + L-Seryl-tRNA(Sec)  (cytoplasm)
   Genes: COBRAProtein738

Genes: COBRAProtein90, COBRAProtein104, COBRAProtein113, COBRAProtein112, COBRAProtein121, COBRAProtein223, COBRAProtein378, COBRAProtein379, COBRAProtein377, COBRAProtein393, COBRAProtein402, COBRAProtein403, COBRAProtein435, COBRAProtein434, COBRAProtein464, COBRAProtein482, COBRAProtein489, COBRAProtein526, COBRAProtein638, COBRAProtein639, COBRAProtein673, COBRAProtein738, COBRAProtein737, COBRAProtein764, COBRAProtein780, COBRAProtein782, COBRAProtein808, COBRAProtein107